Dioxin degradation in Staphylococcus aureus (strain JH1)
Subsystem of Path2Models BMID000000140843, a genome-scale metabolic model of Staphylococcus aureus (strain JH1). It holds 2 reactions and 2 genes.
The model assigns no subsystems; reactions are grouped by the KEGG pathway of their KEGG reaction, so a group may be only a fragment of its pathway. Arrows are two-way because the pipeline did not curate directions.

reaction | equation | compartment | EC | gene rule | PMID
MNXR353_i: acetaldehyde:NAD+ oxidoreductase (CoA-acetylating) | H(+) + NADH(2-) + acetyl-CoA(4-) <=> CoA + acetaldehyde + NAD(+) | intracellular | 1.2.1.10 | SaurJH1_0139 | -
MNXR59574_i: R03966 | (3E)-2-oxohex-3-enedioate <=> (3E)-2-oxohex-3-enedioate | intracellular | 5.3.2.-, 5.3.2.6 | SaurJH1_1453 | -

Genes: SaurJH1_1453, SaurJH1_0139